Pathway: Atrazine degradation - Rhodococcus sp. PBTS 1
KEGG pathway rhu00791
Organism: Rhodococcus sp. PBTS 1 (Prokaryotes > Bacteria > Actinomycetota > Rhodococcus)
Genes are placed on KEGG's reference pathway by orthology. The organism may not use every step.
Class: Metabolism > Xenobiotics biodegradation and metabolism

[Reactions]
Urea => Urea-1-carboxylate. ATP + Urea + HCO3- <=> ADP + Orthophosphate + Urea-1-carboxylate (R00774, EC 6.3.4.6). Catalysed by urea/guanidine carboxylase: accA1_3 (A3Q40_01989), kipA_1 (A3Q40_02481).
Urea-1-carboxylate => CO2. Urea-1-carboxylate + H2O <=> 2 CO2 + 2 Ammonia (R00005, EC 3.5.1.54). Catalysed by allophanate hydrolase: atzF (A3Q40_01990).
ATP + Guanidine + HCO3- <=> ADP + Orthophosphate + Carboxyguanidine (R13626, EC 6.3.4.26). Catalysed by urea/guanidine carboxylase: accA1_3, kipA_1.
